Nucleotide metabolism in an organism or community that the file does not name
Subsystem of Model Exported from COBRA Toolbox (emilpaulitz/PCM), a genome-scale metabolic model of an organism or community that the file does not name. It holds 75 reactions and 13 genes.

- adenylo-succinate + 1.83548 prot_G00160 → Adenosine 5-monophosphate + Fumarate in the chloroplast. N6-(1,2-dicarboxyethyl)AMP AMP-lyase (fumarate-forming) (EC 4.3.2.2), encoded by ATws_4_1G41570. Rhea 16853, 16854; KEGG R01083; MetaNetX MNXR190613.
- Adenosine 5-monophosphate + Adenosine 5-triphosphate + 0.0174127 prot_G01249 → 2 Adenosine 5-diphosphate in the chloroplast. ATP:AMP phosphotransferase (EC 2.7.4.3), encoded by ATws_4_5G35350. Rhea 12973, 12974; KEGG R00127; MetaNetX MNXR95450.
- 2 Adenosine 5-diphosphate + 0.0174127 prot_G01249 → Adenosine 5-monophosphate + Adenosine 5-triphosphate in the chloroplast. ATP:AMP phosphotransferase (reversible) (EC 2.7.4.3), encoded by ATws_4_5G35350. Rhea 12973, 12974; KEGG R00127; MetaNetX MNXR95450.
- Adenosine 5-monophosphate + H2O, water + H+, proton + 0.447296 prot_standard → Inosine 5-Monophosphate + Ammonia in the chloroplast. AMP aminohydrolase (EC 3.5.4.17, 3.5.4.6), no gene assigned. Rhea 14777, 14778; KEGG R00181; MetaNetX MNXR190279. Evidence and GPR from Uniprot or BRENDA
- H2O, water + H+, proton + Inosine 5-Monophosphate + NAD+ + 0.447296 prot_standard → NADH + Xanthosine 5'-phosphate in the chloroplast. IMP:NAD+ oxidoreductase (EC 1.1.1.205), no gene assigned. Rhea 11708, 11709; KEGG R01130; MetaNetX MNXR188253. Evidence and GPR from Uniprot or BRENDA
- NADH + Xanthosine 5'-phosphate + 0.447296 prot_standard → H2O, water + H+, proton + Inosine 5-Monophosphate + NAD+ in the chloroplast. IMP:NAD+ oxidoreductase (reversible) (EC 1.1.1.205), no gene assigned. Rhea 11708, 11709; KEGG R01130; MetaNetX MNXR188253. Evidence and GPR from Uniprot or BRENDA
- H2O, water + Adenosine 5-triphosphate + 0.447296 prot_standard → Adenosine 5-monophosphate + Diphosphate, Pyrophosphate + H+, proton in the chloroplast. ATP pyrophosphohydrolase (EC 3.1.4.1, 3.6.1.8, 3.6.1.9), no gene assigned. Rhea 14245, 14246; KEGG R00087; MetaNetX MNXR145807.
- Adenosine 5-monophosphate + H2O, water + 0.447296 prot_standard → Orthophosphate + Adenosine in the chloroplast. adenosine 5'-monophosphate phosphohydrolase (EC 3.1.3.5), no gene assigned. Rhea 29375, 29376; KEGG R00183; MetaNetX MNXR188533. Evidence and GPR from Uniprot or BRENDA
- Adenosine 5-triphosphate + Adenosine + 0.447296 prot_standard → Adenosine 5-monophosphate + Adenosine 5-diphosphate + H+, proton in the chloroplast. ATP:adenosine 5'-phosphotransferase (EC 2.7.1.20), no gene assigned. Rhea 20824, 20825; KEGG R00185; MetaNetX MNXR190585. Evidence and GPR from Uniprot or BRENDA
- Adenosine 5-monophosphate + Diphosphate, Pyrophosphate + 0.0271564 prot_P31166 → Adenine + 5-Phosphoribosyl 1-pyrophosphate in the chloroplast. AMP:diphosphate phospho-D-ribosyltransferase (EC 2.4.2.7), encoded by At1g27450. Rhea 16609, 16610; KEGG R00190; MetaNetX MNXR190607.
- Adenine + 5-Phosphoribosyl 1-pyrophosphate + 0.785876 prot_P31166 → Adenosine 5-monophosphate + Diphosphate, Pyrophosphate in the chloroplast. AMP:diphosphate phospho-D-ribosyltransferase (reversible) (EC 2.4.2.7), encoded by At1g27450. Rhea 16609, 16610; KEGG R00190; MetaNetX MNXR190607.
- Diphosphate, Pyrophosphate + Uridine 5-phosphate + 1.46607 prot_Q9M336 → 5-Phosphoribosyl 1-pyrophosphate + Uracil in the chloroplast. UMP:diphosphate phospho-alpha-D-ribosyltransferase (EC 2.4.2.9), encoded by At3g53900. Rhea 13017, 13018; KEGG R00966; MetaNetX MNXR198519.
- 5-Phosphoribosyl 1-pyrophosphate + Uracil + 1.46607 prot_Q9M336 → Diphosphate, Pyrophosphate + Uridine 5-phosphate in the chloroplast. UMP:diphosphate phospho-alpha-D-ribosyltransferase (reversible) (EC 2.4.2.9), encoded by At3g53900. Rhea 13017, 13018; KEGG R00966; MetaNetX MNXR198519.
- Adenosine 5-triphosphate + Uridine 5-phosphate + 1.17539 prot_Q9LSA9 → Adenosine 5-diphosphate + Uridine diphosphate in the chloroplast. ATP:UMP phosphotransferase (EC 2.7.4.14, 2.7.4.22), encoded by At3g18680. Rhea 24400, 24401; KEGG R00158; MetaNetX MNXR188974.
- Adenosine 5-diphosphate + Uridine diphosphate + 1.17539 prot_Q9LSA9 → Adenosine 5-triphosphate + Uridine 5-phosphate in the chloroplast. ATP:UMP phosphotransferase (reversible) (EC 2.7.4.14, 2.7.4.22), encoded by At3g18680. Rhea 24400, 24401; KEGG R00158; MetaNetX MNXR188974.
- Adenosine 5-triphosphate + Uridine diphosphate + 0.00284732 prot_G01439 → Adenosine 5-diphosphate + Uridine triphosphate in the chloroplast. ATP:UDP phosphotransferase (EC 2.7.4.6), encoded by ATws_4_5G61690. Rhea 25098, 25099; KEGG R00156; MetaNetX MNXR188501.
- Adenosine 5-diphosphate + 2 H+, proton + Guanosine diphosphate + 0.126103 prot_Q94JM2 → Adenosine 5-triphosphate + GMP in the chloroplast. ATP:GMP phosphotransferase (reversible) (EC 2.7.4.8), encoded by At3g06200. Rhea 20780, 20781; KEGG R00332; MetaNetX MNXR188119. Imported from aragem model, gpr from Uniprot
- Adenosine 5-triphosphate + Guanosine diphosphate + 0.00284732 prot_G01439 → Adenosine 5-diphosphate + Guanosine triphosphate in the chloroplast. ATP:GDP phosphotransferase (EC 2.7.4.6), encoded by ATws_4_5G61690. Rhea 27686, 27687; KEGG R00330; MetaNetX MNXR190718.
- Adenosine 5-diphosphate + CDP + 0.447296 prot_standard → Adenosine 5-triphosphate + Cytidine 5-monophosphate in the chloroplast. ATP:CMP phosphotransferase (reversible) (EC 2.7.4.14, 2.7.4.25), no gene assigned. Rhea 11600, 11601; KEGG R00512; MetaNetX MNXR190870. Imported from aragem model, gpr from Uniprot
- Adenosine 5-triphosphate + GMP + 0.126103 prot_Q94JM2 → Adenosine 5-diphosphate + 2 H+, proton + Guanosine diphosphate in the chloroplast. ATP:GMP phosphotransferase (EC 2.7.4.8), encoded by At3g06200. Rhea 20780, 20781; KEGG R00332; MetaNetX MNXR188119. Imported from aragem model, gpr from Uniprot
- Adenosine 5-diphosphate + ITP + 0.00284732 prot_G01439 → Adenosine 5-triphosphate + H+, proton + IDP in the chloroplast. ATP:IDP phosphotransferase (reversible) (EC 2.7.4.6), encoded by ATws_4_5G61690. Rhea 30347, 30348; KEGG R00722; MetaNetX MNXR189751.
- Adenosine 5-triphosphate + Cytidine 5-monophosphate + 0.447296 prot_standard → Adenosine 5-diphosphate + CDP in the chloroplast. ATP:CMP phosphotransferase (EC 2.7.4.14, 2.7.4.25), no gene assigned. Rhea 11600, 11601; KEGG R00512; MetaNetX MNXR190870. Imported from aragem model, gpr from Uniprot
- Adenosine 5-diphosphate + Thioredoxin + 0.447296 prot_standard → H2O, water + dADP + Thioredoxin disulfide in the chloroplast. 2'-deoxyadenosine 5'-diphosphate:oxidized-thioredoxin 2'-oxidoreductase (EC 1.17.4.1), no gene assigned. KEGG R02017; MetaNetX MNXR146315. Evidence and GPR from Uniprot or BRENDA
- H2O, water + Guanosine triphosphate + 0.447296 prot_standard → Orthophosphate + H+, proton + Guanosine diphosphate in the chloroplast. GTP phosphohydrolase (EC 3.6.1.5, 3.6.5.1, 3.6.5.2, 3.6.5.3), no gene assigned. Rhea 19669, 19670; KEGG R00335; MetaNetX MNXR188537. Imported from aragem model, gpr from Uniprot
- Adenosine 5-triphosphate + H+, proton + IDP + 0.00284732 prot_G01439 → Adenosine 5-diphosphate + ITP in the chloroplast. ATP:IDP phosphotransferase (EC 2.7.4.6), encoded by ATws_4_5G61690. Rhea 30347, 30348; KEGG R00722; MetaNetX MNXR189751.
- Adenosine 5-diphosphate + dTTP + 0.00342846 prot_O49203 → Adenosine 5-triphosphate + H+, proton + dTDP in the chloroplast. ATP:dTDP phosphotransferase (reversible) (EC 2.7.4.6), encoded by At4g11010. Rhea 27682, 27683; KEGG R02093; MetaNetX MNXR101937.
- Adenosine 5-triphosphate + Cytidine + 0.0537798 prot_Q9LK34 → Adenosine 5-diphosphate + H+, proton + Cytidine 5-monophosphate in the chloroplast. ATP:cytidine 5'-phosphotransferase (EC 2.7.1.213, 2.7.1.48), encoded by At3g27190. Rhea 24674, 24675; KEGG R00513; MetaNetX MNXR190860. Imported from aragem model, gpr from Uniprot
- Adenosine 5-diphosphate + dTTP + 0.00343365 prot_Q8LAH8 → Adenosine 5-triphosphate + H+, proton + dTDP in the chloroplast. ATP:dTDP phosphotransferase (reversible) (EC 2.7.4.6), encoded by At4g23900. Rhea 27682, 27683; KEGG R02093; MetaNetX MNXR101937.
- Adenosine 5-triphosphate + Cytidine + 0.053998 prot_Q9FKS0 → Adenosine 5-diphosphate + H+, proton + Cytidine 5-monophosphate in the chloroplast. ATP:cytidine 5'-phosphotransferase (EC 2.7.1.213, 2.7.1.48), encoded by At5g40870. Rhea 24674, 24675; KEGG R00513; MetaNetX MNXR190860. Imported from aragem model, gpr from Uniprot
- Adenosine 5-diphosphate + dTTP + 0.00340394 prot_O64903 → Adenosine 5-triphosphate + H+, proton + dTDP in the chloroplast. ATP:dTDP phosphotransferase (reversible) (EC 2.7.4.6), encoded by At5g63310. Rhea 27682, 27683; KEGG R02093; MetaNetX MNXR101937.
- Adenosine 5-triphosphate + CDP + 0.00284732 prot_G01439 → Adenosine 5-diphosphate + Cytidine triphosphate in the chloroplast. ATP:CDP phosphotransferase (EC 2.7.4.6), encoded by ATws_4_5G61690. Rhea 25237, 25238; KEGG R00570; MetaNetX MNXR188503.
- Adenosine 5-diphosphate + dCTP + 0.00342846 prot_O49203 → Adenosine 5-triphosphate + H+, proton + dCDP in the chloroplast. ATP:dCDP phosphotransferase (reversible) (EC 2.7.4.6), encoded by At4g11010. Rhea 27678, 27679; KEGG R02326; MetaNetX MNXR101939.
- Adenosine 5-triphosphate + Uridine + 0.0537798 prot_Q9LK34 → Adenosine 5-diphosphate + H+, proton + Uridine 5-phosphate in the chloroplast. ATP:uridine 5'-phosphotransferase (EC 2.7.1.213, 2.7.1.48), encoded by At3g27190. Rhea 16825, 16826; KEGG R00964; MetaNetX MNXR188986. Imported from aragem model, gpr from Uniprot
- Adenosine 5-diphosphate + dCTP + 0.00343365 prot_Q8LAH8 → Adenosine 5-triphosphate + H+, proton + dCDP in the chloroplast. ATP:dCDP phosphotransferase (reversible) (EC 2.7.4.6), encoded by At4g23900. Rhea 27678, 27679; KEGG R02326; MetaNetX MNXR101939.
- Adenosine 5-triphosphate + Uridine + 0.053998 prot_Q9FKS0 → Adenosine 5-diphosphate + H+, proton + Uridine 5-phosphate in the chloroplast. ATP:uridine 5'-phosphotransferase (EC 2.7.1.213, 2.7.1.48), encoded by At5g40870. Rhea 16825, 16826; KEGG R00964; MetaNetX MNXR188986. Imported from aragem model, gpr from Uniprot
- Adenosine 5-diphosphate + dCTP + 0.00340394 prot_O64903 → Adenosine 5-triphosphate + H+, proton + dCDP in the chloroplast. ATP:dCDP phosphotransferase (reversible) (EC 2.7.4.6), encoded by At5g63310. Rhea 27678, 27679; KEGG R02326; MetaNetX MNXR101939.
- Adenosine 5-triphosphate + dADP + 0.00284732 prot_G01439 → Adenosine 5-diphosphate + dATP in the chloroplast. ATP:dADP phosphotransferase (EC 2.7.4.6), encoded by ATws_4_5G61690. Rhea 27674, 27675; KEGG R01137; MetaNetX MNXR101940.
- Adenosine 5-diphosphate + dUTP + 0.00342846 prot_O49203 → Adenosine 5-triphosphate + dUDP in the chloroplast. ATP:dUDP phosphotransferase (reversible) (EC 2.7.4.6), encoded by At4g11010. Rhea 28582, 28583; KEGG R02331; MetaNetX MNXR101938.
- Adenosine 5-triphosphate + H+, proton + Guanosine + 0.447296 prot_standard → Adenosine 5-diphosphate + GMP in the chloroplast. ATP:guanosine 5'-phosphotransferase (EC 2.7.1.73), no gene assigned. Rhea 27710, 27711; KEGG R01228; MetaNetX MNXR188159. Evidence and GPR from Uniprot or BRENDA
- Adenosine 5-diphosphate + dUTP + 0.00343365 prot_Q8LAH8 → Adenosine 5-triphosphate + dUDP in the chloroplast. ATP:dUDP phosphotransferase (reversible) (EC 2.7.4.6), encoded by At4g23900. Rhea 28582, 28583; KEGG R02331; MetaNetX MNXR101938.
- Adenosine 5-triphosphate + Xanthosine 5'-phosphate + Ammonia + 0.447296 prot_standard → Adenosine 5-monophosphate + Diphosphate, Pyrophosphate + 2 H+, proton + GMP in the chloroplast. xanthosine-5'-phosphate:ammonia ligase (AMP-forming) (EC 6.3.5.2), no gene assigned. Rhea 18301, 18302; KEGG R01230; MetaNetX MNXR188147. Evidence and GPR from Uniprot or BRENDA
- H2O, water + H+, proton + dCMP + 0.447296 prot_standard → dUMP + Ammonia in the chloroplast. dCMP aminohydrolase (EC 3.5.4.12), no gene assigned. Rhea 22924, 22925; KEGG R01663; MetaNetX MNXR155691. Evidence and GPR from Uniprot or BRENDA
- NADPH + H+, proton + 5,10-Methylenetetrahydrofolate + dUMP + 0.447296 prot_standard → NADP+ + 5,6,7,8-Tetrahydrofolate + dTMP in the chloroplast. 5,10-methylenetetrahydrofolate,NADPH:dUMP C-methyltransferase (EC 2.1.1.148), no gene assigned. Rhea 29043, 29044; KEGG R06613; MetaNetX MNXR188918. Evidence and GPR from Uniprot or BRENDA
- Adenosine 5-triphosphate + H+, proton + dTMP + 0.447296 prot_standard → Adenosine 5-diphosphate + dTDP in the chloroplast. ATP:dTMP phosphotransferase (EC 2.7.4.12, 2.7.4.9), no gene assigned. Rhea 13517, 13518; KEGG R02094; MetaNetX MNXR97804. Imported from aragem model, gpr from Uniprot
- Adenosine 5-diphosphate + dUTP + 0.00340394 prot_O64903 → Adenosine 5-triphosphate + dUDP in the chloroplast. ATP:dUDP phosphotransferase (reversible) (EC 2.7.4.6), encoded by At5g63310. Rhea 28582, 28583; KEGG R02331; MetaNetX MNXR101938.
- H2O, water + Adenosine 5-triphosphate + Glutamine + Xanthosine 5'-phosphate + 0.447296 prot_standard → Adenosine 5-monophosphate + Diphosphate, Pyrophosphate + Glutamate + 2 H+, proton + GMP in the chloroplast. xanthosine-5'-phosphate:L-glutamine amido-ligase (AMP-forming) (EC 6.3.5.2), no gene assigned. Rhea 11680, 11681; KEGG R01231; MetaNetX MNXR188149. Evidence and GPR from Uniprot or BRENDA
- Adenosine 5-triphosphate + H+, proton + dGDP + 0.00342846 prot_O49203 → Adenosine 5-diphosphate + dGTP in the chloroplast. ATP:dGDP phosphotransferase (EC 2.7.4.6), encoded by At4g11010. Rhea 27690, 27691; KEGG R01857; MetaNetX MNXR96118.
- Adenosine 5-triphosphate + H+, proton + dGDP + 0.00343365 prot_Q8LAH8 → Adenosine 5-diphosphate + dGTP in the chloroplast. ATP:dGDP phosphotransferase (EC 2.7.4.6), encoded by At4g23900. Rhea 27690, 27691; KEGG R01857; MetaNetX MNXR96118.
- Adenosine 5-triphosphate + H+, proton + dGDP + 0.00340394 prot_O64903 → Adenosine 5-diphosphate + dGTP in the chloroplast. ATP:dGDP phosphotransferase (EC 2.7.4.6), encoded by At5g63310. Rhea 27690, 27691; KEGG R01857; MetaNetX MNXR96118.
- H2O, water + H+, proton + Cytidine + 0.447296 prot_standard → Uridine + Ammonia in the chloroplast. cytidine aminohydrolase (EC 3.5.4.5), no gene assigned. Rhea 16069, 16070; KEGG R01878; MetaNetX MNXR190856. Evidence and GPR from Uniprot or BRENDA
- Uridine + Guanosine triphosphate + 4.70573 prot_Q9LK34 → H+, proton + Uridine 5-phosphate + Guanosine diphosphate in the chloroplast. GTP:uridine 5'-phosphotransferase (EC 2.7.1.48), encoded by At3g27190. Rhea 27650, 27651; KEGG R00968; MetaNetX MNXR188988. Imported from aragem model, gpr from Uniprot
- 3 H+, proton + Thioredoxin + Guanosine diphosphate + 0.447296 prot_standard → H2O, water + Thioredoxin disulfide + dGDP in the chloroplast. 2'-deoxyguanosine 5'-diphosphate:oxidized-thioredoxin 2'-oxidoreductase (EC 1.17.4.1), no gene assigned. KEGG R02019; MetaNetX MNXR146321. Evidence and GPR from Uniprot or BRENDA
- H2O, water + Cytidine 5-monophosphate + 0.447296 prot_standard → Orthophosphate + Cytidine in the chloroplast. cytidine-5'-monophosphate phosphohydrolase (EC 3.1.3.5, 3.1.3.91), no gene assigned. Rhea 29367, 29368; KEGG R00511; MetaNetX MNXR188531. Evidence and GPR from Uniprot or BRENDA
- Cytidine + Guanosine triphosphate + 4.70573 prot_Q9LK34 → H+, proton + Cytidine 5-monophosphate + Guanosine diphosphate in the chloroplast. GTP:cytidine 5'-phosphotransferase (EC 2.7.1.48), encoded by At3g27190. Rhea 28162, 28163; KEGG R00517; MetaNetX MNXR190862. Imported from aragem model, gpr from Uniprot
- 3 H+, proton + CDP + Thioredoxin + 0.447296 prot_standard → H2O, water + Thioredoxin disulfide + dCDP in the chloroplast. 2'-deoxycytidine diphosphate:oxidized-thioredoxin 2'-oxidoreductase (EC 1.17.4.1), no gene assigned. KEGG R02024; MetaNetX MNXR146327. Evidence and GPR from Uniprot or BRENDA
- H2O, water + Uridine 5-phosphate + 0.447296 prot_standard → Orthophosphate + Uridine in the chloroplast. uridine 5'-monophosphate phosphohydrolase (EC 3.1.3.5), no gene assigned. Rhea 29359, 29360; KEGG R00963; MetaNetX MNXR188529. Evidence and GPR from Uniprot or BRENDA
- Uridine + Guanosine triphosphate + 4.72483 prot_Q9FKS0 → H+, proton + Uridine 5-phosphate + Guanosine diphosphate in the chloroplast. GTP:uridine 5'-phosphotransferase (EC 2.7.1.48), encoded by At5g40870. Rhea 27650, 27651; KEGG R00968; MetaNetX MNXR188988. Imported from aragem model, gpr from Uniprot
- Adenosine 5-triphosphate + H+, proton + dTDP + 0.0486281 prot_O49203 → Adenosine 5-diphosphate + dTTP in the chloroplast. ATP:dTDP phosphotransferase (EC 2.7.4.6), encoded by At4g11010. Rhea 27682, 27683; KEGG R02093; MetaNetX MNXR101937.
- Adenosine 5-triphosphate + H+, proton + dTDP + 0.0487018 prot_Q8LAH8 → Adenosine 5-diphosphate + dTTP in the chloroplast. ATP:dTDP phosphotransferase (EC 2.7.4.6), encoded by At4g23900. Rhea 27682, 27683; KEGG R02093; MetaNetX MNXR101937.
- Adenosine 5-triphosphate + H+, proton + dTDP + 0.0482804 prot_O64903 → Adenosine 5-diphosphate + dTTP in the chloroplast. ATP:dTDP phosphotransferase (EC 2.7.4.6), encoded by At5g63310. Rhea 27682, 27683; KEGG R02093; MetaNetX MNXR101937.
- Adenosine 5-triphosphate + H+, proton + Deoxyuridine + 0.447296 prot_standard → Adenosine 5-diphosphate + dUMP in the chloroplast. ATP:deoxyuridine 5'-phosphotransferase (EC 2.7.1.145, 2.7.1.21), no gene assigned. Rhea 28206, 28207; KEGG R02099; MetaNetX MNXR97817. Imported from aragem model, gpr from Uniprot
- H2O, water + H+, proton + dUTP + 0.447296 prot_standard → Diphosphate, Pyrophosphate + dUMP in the chloroplast. dUTP nucleotidohydrolase (EC 3.6.1.23), no gene assigned. Rhea 10248, 10249; KEGG R02100; MetaNetX MNXR97822. Evidence and GPR from Uniprot or BRENDA
- Adenosine 5-triphosphate + H+, proton + dCDP + 0.0674371 prot_O49203 → Adenosine 5-diphosphate + dCTP in the chloroplast. ATP:dCDP phosphotransferase (EC 2.7.4.6), encoded by At4g11010. Rhea 27678, 27679; KEGG R02326; MetaNetX MNXR101939.
- H2O, water + dCTP + 0.447296 prot_standard → 3 H+, proton + dUTP + Ammonia in the chloroplast. dCTP aminohydrolase (EC 3.5.4.13), no gene assigned. Rhea 22680, 22681; KEGG R02325; MetaNetX MNXR155694. Evidence and GPR from Uniprot or BRENDA
- Adenosine 5-triphosphate + H+, proton + dCDP + 0.0675393 prot_Q8LAH8 → Adenosine 5-diphosphate + dCTP in the chloroplast. ATP:dCDP phosphotransferase (EC 2.7.4.6), encoded by At4g23900. Rhea 27678, 27679; KEGG R02326; MetaNetX MNXR101939.
- Adenosine 5-triphosphate + H+, proton + dCDP + 0.0669549 prot_O64903 → Adenosine 5-diphosphate + dCTP in the chloroplast. ATP:dCDP phosphotransferase (EC 2.7.4.6), encoded by At5g63310. Rhea 27678, 27679; KEGG R02326; MetaNetX MNXR101939.
- H2O, water + H+, proton + Deoxycytidine + 0.447296 prot_standard → Deoxyuridine + Ammonia in the chloroplast. deoxycytidine aminohydrolase (EC 3.5.4.5), no gene assigned. Rhea 13433, 13434; KEGG R02485; MetaNetX MNXR97207. Evidence and GPR from Uniprot or BRENDA
- Formate + Uridine triphosphate + H+, proton + 0.447296 prot_standard → H2O, water + dUTP + CO2, carbon dioxide in the chloroplast. UTP:formate 2'-oxidoreductase (EC 1.1.98.6), no gene assigned. Rhea 51628, 51629; KEGG R11635; MetaNetX MNXR123408. Evidence and GPR from Uniprot or BRENDA
- H2O, water + GMP + 0.447296 prot_standard → Orthophosphate + 2 H+, proton + Guanosine in the chloroplast. guanosine 5'-monophosphate phosphohydrolase (EC 3.1.3.5), no gene assigned. Rhea 27714, 27715; KEGG R01227; MetaNetX MNXR188143. Evidence and GPR from Uniprot or BRENDA
- Cytidine + Guanosine triphosphate + 4.72483 prot_Q9FKS0 → H+, proton + Cytidine 5-monophosphate + Guanosine diphosphate in the chloroplast. GTP:cytidine 5'-phosphotransferase (EC 2.7.1.48), encoded by At5g40870. Rhea 28162, 28163; KEGG R00517; MetaNetX MNXR190862. Imported from aragem model, gpr from Uniprot
- Adenosine 5-triphosphate + dUDP + 0.00342846 prot_O49203 → Adenosine 5-diphosphate + dUTP in the chloroplast. ATP:dUDP phosphotransferase (EC 2.7.4.6), encoded by At4g11010. Rhea 28582, 28583; KEGG R02331; MetaNetX MNXR101938.
- Adenosine 5-triphosphate + dUDP + 0.00343365 prot_Q8LAH8 → Adenosine 5-diphosphate + dUTP in the chloroplast. ATP:dUDP phosphotransferase (EC 2.7.4.6), encoded by At4g23900. Rhea 28582, 28583; KEGG R02331; MetaNetX MNXR101938.
- Adenosine 5-triphosphate + dUDP + 0.00340394 prot_O64903 → Adenosine 5-diphosphate + dUTP in the chloroplast. ATP:dUDP phosphotransferase (EC 2.7.4.6), encoded by At5g63310. Rhea 28582, 28583; KEGG R02331; MetaNetX MNXR101938.
- Uridine diphosphate + Thioredoxin + 0.447296 prot_standard → H2O, water + Thioredoxin disulfide + dUDP in the chloroplast. 2'-deoxyuridine 5'-diphosphate:oxidized-thioredoxin 2'-oxidoreductase (EC 1.17.4.1), no gene assigned. KEGG R02018; MetaNetX MNXR146333. Evidence and GPR from Uniprot or BRENDA
- adenylo-succinate + 1.82807 prot_G01092 → Adenosine 5-monophosphate + Fumarate in the chloroplast. N6-(1,2-dicarboxyethyl)AMP AMP-lyase (fumarate-forming) (EC 4.3.2.2), encoded by ATws_4_4G26000. Rhea 16853, 16854; KEGG R01083; MetaNetX MNXR190613.

Genes: ATws_4_5G35350, ATws_4_5G61690, At3g18680, At1g27450, At3g06200, At3g27190, At5g40870, At3g53900, ATws_4_1G41570, ATws_4_4G26000, At4g11010, At4g23900, At5g63310